A KEGG organism pathway
Organism: Rhodococcoides fascians PBTS 2 (Prokaryotes > Bacteria > Actinomycetota > Rhodococcoides)
The steps and any description are KEGG's general ones. This genome's genes are matched to them by orthology.

[Genes]
* polC (A3Q41_04335): DNA polymerase III PolC-type [K02342; EC 2.7.7.7]
* yceD_4 (A3Q41_04758): General stress protein 16U [K02342; EC 2.7.7.7]
* dnaE1 (A3Q41_04275): DNA polymerase III subunit alpha [K02337; EC 2.7.7.7]
* dnaX_2 (A3Q41_01038): DNA polymerase III subunit gamma/tau [K02343; EC 2.7.7.7]
* dnaX_1 (A3Q41_00947): DNA polymerase III subunit gamma/tau [K02341; EC 2.7.7.7]
* A3Q41_04473: hypothetical protein [K02340; EC 2.7.7.7]
* dnaN_1 (A3Q41_01544): DNA polymerase III subunit beta [K02338; EC 2.7.7.7]
* dnaB (A3Q41_01635): Replicative DNA helicase [K02314; EC 5.6.2.3]
* dnaG (A3Q41_04429): DNA primase [K02316; EC 2.7.7.101]
* ssb_1 (A3Q41_01631): Single-stranded DNA-binding protein [K03111]
* ssb_2 (A3Q41_04554): Single-stranded DNA-binding protein [K03111]
* rnhA (A3Q41_01785): Ribonuclease HI [K03469; EC 3.1.26.4]
* pspA_3 (A3Q41_04384): Phosphoserine phosphatase 1 [K22316; EC 3.1.26.4, 3.1.3.73]
* rnhB (A3Q41_03597): Ribonuclease HII [K03470; EC 3.1.26.4]
* polA_3 (A3Q41_04200): DNA polymerase I [K02335; EC 2.7.7.7]
* ligA (A3Q41_03520): DNA ligase [K01972; EC 6.5.1.2]

Name of this pathway: DNA replication - Rhodococcoides fascians PBTS 2
KEGG pathway rhs03030
Class: Genetic Information Processing > Replication and repair
